One subsystem of iJL197 (jclachance/iJL208), a genome-scale metabolic model of an organism or community that the file does not name: 22 reactions and 26 genes.

- L-Alanine + ATP + tRNA(Ala) → L-Alanyl-tRNA(Ala) + AMP + Diphosphate in the cytosol. Alanyl-tRNA synthetase (EC 6.1.1.7), encoded by alaS [Mfl613].
- L-Arginine + ATP + tRNA(Arg) → AMP + L-Arginyl-tRNA(Arg) + Diphosphate in the cytosol. Arginyl-tRNA synthetase (EC 6.1.1.19), encoded by argS [Mfl554].
- L-Aspartyl-tRNA(Asn) + ATP + L-Glutamine + H2O → ADP + L-Asparaginyl-tRNA(Asn) + L-Glutamate + H+ + Phosphate in the cytosol. aspartyl-tRNA(Asn) amidotransferase (EC 6.3.5.6), encoded by Mfl161 and gatA [Mfl162]. Closed in the default model.
- ATP + L-Glutamate + tRNA (Glu) → AMP + L-Glutamyl-tRNA(Glu) + Diphosphate in the cytosol. Glutamyl-tRNA synthetase (EC 6.1.1, 6.1.1.17, 6.1.1.24), encoded by gltX [Mfl651].
- L-Asparagine + ATP + tRNA(Asn) → AMP + L-Asparaginyl-tRNA(Asn) + Diphosphate in the cytosol. Asparaginyl-tRNA synthetase (EC 6.1.1.22), encoded by Mfl480.
- L-Aspartate + ATP + tRNA(Asp) → AMP + L-Aspartyl-tRNA(Asp) + Diphosphate in the cytosol. Aspartyl-tRNA synthetase (EC 6.1.1.12, 6.1.1.23), encoded by aspS [Mfl365].
- ATP + L-Cysteine + tRNA(Cys) → AMP + L-Cysteinyl-tRNA(Cys) + Diphosphate in the cytosol. Cysteinyl-tRNA synthetase (EC 6.1.1.15, 6.1.1.16), encoded by cysS [Mfl087].
- ATP + L-Glutamine + L-Glutamyl-tRNA(Gln) + H2O → ADP + L-Glutaminyl-tRNA(Gln) + L-Glutamate + H+ + Phosphate in the cytosol. glutamyl-tRNA(Gln) amidotransferase (EC 6.3.5.7), encoded by Mfl161 and gatA [Mfl162] and gatB [Mfl163].
- ATP + Glycine + tRNA(Gly) → AMP + Glycyl-tRNA(Gly) + Diphosphate in the cytosol. Glycyl-tRNA synthetase (EC 6.1.1.14), encoded by Mfl268.
- ATP + L-Histidine + tRNA(His) → AMP + L-Histidyl-tRNA(His) + Diphosphate in the cytosol. Histidyl-tRNA synthetase (EC 6.1.1.21), encoded by hisS [Mfl366].
- ATP + L-Isoleucine + tRNA(Ile) → AMP + L-Isoleucyl-tRNA(Ile) + Diphosphate in the cytosol. Isoleucyl-tRNA synthetase (EC 6.1.1.5), encoded by ileS [Mfl389].
- ATP + L-Leucine + tRNA(Leu) → AMP + L-Leucyl-tRNA(Leu) + Diphosphate in the cytosol. Leucyl-tRNA synthetase (EC 6.1.1.4), encoded by leuS [Mfl490].
- ATP + L-Lysine + tRNA(Lys) → AMP + L-Lysine-tRNA (Lys) + Diphosphate in the cytosol. Lysyl-tRNA synthetase (EC 6.1.1.6), encoded by Mfl673 or lysS [Mfl030].
- ATP + L-Methionine + tRNA(Met) → AMP + L-Methionyl-tRNA (Met) + Diphosphate in the cytosol. Methionyl-tRNA synthetase (EC 6.1.1.10), encoded by Mfl036.
- 10-Formyltetrahydrofolate + L-Methionyl-tRNA (Met) → N-Formylmethionyl-tRNA + H+ + 5,6,7,8-Tetrahydrofolate in the cytosol. Methionyl-tRNA formyltransferase (EC 2.1.2.9), encoded by fmt [Mfl409].
- ATP + L-Phenylalanine + tRNA(Phe) → AMP + L-Phenylalanyl-tRNA(Phe) + Diphosphate in the cytosol. Phenylalanyl-tRNA synthetase (EC 6.1.1.20), encoded by (pheT [Mfl398] and Mfl589) and pheS [Mfl399].
- ATP + L-Proline + tRNA(Pro) → AMP + Diphosphate + L-Prolyl-tRNA(Pro) in the cytosol. Prolyl-tRNA synthetase (EC 6.1.1.15), encoded by proS [Mfl476].
- ATP + L-Serine + tRNA(Ser) → AMP + Diphosphate + L-Seryl-tRNA(Ser) in the cytosol. Seryl-tRNA synthetase (EC 6.1.1.11), encoded by serS [Mfl017].
- ATP + L-Threonine + tRNA(Thr) → AMP + Diphosphate + L-Threonyl-tRNA(Thr) in the cytosol. Threonyl-tRNA synthetase (EC 6.1.1.3), encoded by Mfl177.
- ATP + tRNA(Trp) + L-Tryptophan → AMP + Diphosphate + L-Tryptophanyl-tRNA(Trp) in the cytosol. Tryptophanyl-tRNA synthetase (EC 6.1.1.2), encoded by trpS [Mfl192].
- ATP + tRNA(Tyr) + L-Tyrosine → AMP + Diphosphate + L-Tyrosyl-tRNA(Tyr) in the cytosol. tyrosyl-tRNA synthetase (EC 6.1.1.1), encoded by tyrS [Mfl587].
- ATP + tRNA(Val) + L-Valine → AMP + Diphosphate + L-Valyl-tRNA(Val) in the cytosol. Valyl-tRNA synthetase (EC 6.1.1.9), encoded by valS [Mfl355].

Genes: alaS, argS, Mfl161, gatA, Mfl480, aspS, cysS, fmt, gatB, gltX, Mfl268, hisS, ileS, leuS, Mfl673, lysS, Mfl036, pheT, Mfl589, pheS, proS, serS, Mfl177, trpS, tyrS, valS

Subsystem: tRNA Charging